Inorganic Ion Transport and Metabolism in an organism or community that the file does not name
Subsystem of SRR9220044.asm1 (Gibbons-Lab/2021_microbiome_course_data), a genome-scale metabolic model of an organism or community that the file does not name. It holds 53 reactions and 61 genes.
The model file names no subsystems; reactions are grouped by the subsystem or pathway that their identifiers have in BiGG, VMH, KEGG or MetaCyc, so a group may be only a fragment of its pathway.

reaction | equation | compartment | EC | gene rule | PMID
Cuprous Oxidase (Cu+1) | 4 Cu+ + 4 H+ + O2 -> 4 Copper + 2 H2O | periplasm | 1.16.3 | k141_85_17 | -
Copper (Cu+2) ABC transporter (periplasm) | ATP [cytosol] + Copper [cytosol] + H2O [cytosol] -> ADP [cytosol] + Copper [periplasm] + H+ [cytosol] + Phosphate [cytosol] | several | 3.6.3.4 | k141_13_3 or k141_9_20 or k141_9_25 | -
FMNH2-dependent monooxygenase (methanesulfonate) | Reduced FMN + Methanesulfonate + O2 -> Formaldehyde + FMN C17H19N4O9P + H2O + H+ + Sulfite | cytosol | 1.14.14.34, 1.14.14.5 | - | -
Iron transport from ferric-dicitrate via ABC system (periplasm) | ATP [cytosol] + Fe(III)dicitrate [periplasm] + H2O [cytosol] -> ADP [cytosol] + 2 Citrate [cytosol] + Iron (Fe3+) [cytosol] + H+ [cytosol] + Phosphate [cytosol] | several | - | k141_127_3 or k141_146_65 or k141_219_54 or (k141_219_52 and k141_219_54) or (k141_121_6 and k141_121_7 and k141_121_8) | -
Fe-enterobactin transport via ABC system (periplasm) | ATP [cytosol] + Fe-enterobactin [periplasm] + H2O [cytosol] -> ADP [cytosol] + Fe-enterobactin [cytosol] + H+ [cytosol] + Phosphate [cytosol] | several | 3.6.3.34 | (k141_121_7 and k141_121_8) or (k141_121_6 and k141_121_7 and k141_121_8) | -
Fe-enterobactin reduction (Fe(III)-unloading) | 2 Fe-enterobactin + Reduced riboflavin -> 2 Enterochelin + 2 Fe2+ + 2 H+ + Riboflavin C17H20N4O6 | cytosol | - | - | -
Iron (Fe+2) transport out via proton antiport (periplasm) | Fe2+ [cytosol] + H+ [periplasm] -> Fe2+ [periplasm] + H+ [cytosol] | several | - | k141_151_21 or k141_68_22 | -
Iron (II) transport via ABC system (periplasm) | ATP [cytosol] + Fe2+ [periplasm] + H2O [cytosol] -> ADP [cytosol] + Fe2+ [cytosol] + H+ [cytosol] + Phosphate [cytosol] | several | - | k141_146_73 or (k141_108_3 and k141_2_13 and k141_2_14) | -
Ferroxidase | 4 Fe2+ + 4 H+ + O2 -> 4 Iron (Fe3+) + 2 H2O | cytosol | 1.16.3.1 | k141_32_2 | -
Iron (II) transport in via proton symport (periplasm) | Fe2+ [periplasm] + H+ [periplasm] -> Fe2+ [cytosol] + H+ [cytosol] | several | - | k141_108_4 or k141_166_45 | -
Ferroxidase | 4 Fe2+ + 4 H+ + O2 -> 4 Iron (Fe3+) + 2 H2O | periplasm | 1.16.3.1 | k141_85_17 | -
Iron (III) transport via ABC system (periplasm to cytoplasm) | ATP [cytosol] + Iron (Fe3+) [periplasm] + H2O [cytosol] -> ADP [cytosol] + Iron (Fe3+) [cytosol] + H+ [cytosol] + Phosphate [cytosol] | several | 3.6.3.30 | k141_56_65 | -
Enterochelin transport (secretion periplasm) | Enterochelin [periplasm] + H+ [periplasm] -> Enterochelin [extracellular space] + H+ [cytosol] | several | - | - | -
Hydrogen sulfide oxidation | Hydrogen sulfide + 2 O2 -> 2 H+ + Sulfate | cytosol | - | none (spontaneous) | -
Mercury (Hg+2) ABC transporter (periplasm) | ATP [cytosol] + H2O [cytosol] + Mercury charged 2 [cytosol] -> ADP [cytosol] + H+ [cytosol] + Mercury charged 2 [periplasm] + Phosphate [cytosol] | several | - | k141_13_3 or k141_9_25 | -
Mercury (Hg+2) transport out via proton antiport (periplasm) | H+ [periplasm] + Mercury charged 2 [cytosol] -> H+ [cytosol] + Mercury charged 2 [periplasm] | several | - | k141_151_21 or k141_68_22 | -
Magnesium (Mg+2) ABC transporter (ubtake, periplasm) | ATP [cytosol] + H2O [cytosol] + Magnesium [periplasm] -> ADP [cytosol] + H+ [cytosol] + Magnesium [cytosol] + Phosphate [cytosol] | several | 3.6.3.2 | k141_146_41 or k141_160_39 or k141_31_7 | -
Nitrious oxide transport (diffusion) | Nitrous oxide [periplasm] <-> Nitrous oxide [cytosol] | several | - | none (spontaneous) | -
Sodium transport out via proton antiport (cytoplasm to periplasm) | H+ [periplasm] + Sodium [cytosol] -> H+ [cytosol] + Sodium [periplasm] | several | - | k141_115_60 or k141_160_45 | -
Ammonia reversible transport (periplasm) | Ammonium [periplasm] <-> Ammonium [cytosol] | several | - | none (spontaneous) | -
O2 transport via diffusion (periplasm) | O2 [periplasm] <-> O2 [cytosol] | several | - | none (spontaneous) | -
Phosphate transport via ABC system (uptake, periplasm) | ATP [cytosol] + H2O [cytosol] + Phosphate [periplasm] -> ADP [cytosol] + H+ [cytosol] + 2 Phosphate [cytosol] | several | 3.6.3.27 | k141_166_27 or (k141_166_24 and k141_166_27) or (k141_166_24 and k141_166_25 and k141_166_27) or (k141_166_24 and k141_166_26 and k141_166_27 and k141_9_9) | -
Salmochelin S4 Fe III transport via ABC system periplasm | ATP [cytosol] + H2O [cytosol] + Salmochelin-S4-Fe-III [periplasm] -> ADP [cytosol] + H+ [cytosol] + Phosphate [cytosol] + Salmochelin-S4-Fe-III [cytosol] | several | - | (k141_121_7 and k141_121_8) or (k141_121_6 and k141_121_7 and k141_121_8) | -
Salmochelin S4 Fe III reduction Fe III unloading | Reduced riboflavin + 2 Salmochelin-S4-Fe-III -> 2 Fe2+ + 4 H+ + Riboflavin C17H20N4O6 + 2 Salmochelin-S4 | cytosol | - | - | -
Salmochelin S4 transport secretion periplasm | H+ [periplasm] + Salmochelin-S4 [periplasm] -> H+ [cytosol] + Salmochelin-S4 [extracellular space] | several | - | - | -
Selenite transport via diffusion, cytosol | Selenite [extracellular space] <-> Selenite [cytosol] | several | - | - | -
Selenatenate transport via ABC system (periplasm) | ATP [cytosol] + H2O [cytosol] + Selenate [periplasm] -> ADP [cytosol] + H+ [cytosol] + Phosphate [cytosol] + Selenate [cytosol] | several | - | k141_126_55 or k141_56_13 or (k141_123_28 and k141_131_23 and k141_154_25) | -
SELt | Selenate [extracellular space] <-> Selenate [cytosol] | several | - | - | -
Selenate transport via proton symport (periplasm) | 2 H+ [periplasm] + Selenate [periplasm] -> 2 H+ [cytosol] + Selenate [cytosol] | several | - | k141_123_28 and k141_131_23 and k141_154_25 | -
Selenite ABC transporter (periplasm) | ATP [cytosol] + H2O [cytosol] + Selenite [periplasm] -> ADP [cytosol] + H+ [cytosol] + Phosphate [cytosol] + Selenite [cytosol] | several | - | k141_123_28 and k141_131_23 and k141_154_25 | -
Selenite transport via proton symport (periplasm) | H+ [periplasm] + Selenite [periplasm] -> H+ [cytosol] + Selenite [cytosol] | several | - | k141_123_28 and k141_131_23 and k141_154_25 | -
Sulfate transport in via proton symport (periplasm to cytoplasm) | H+ [periplasm] + Sulfate [periplasm] -> H+ [cytosol] + Sulfate [cytosol] | several | - | k141_133_42 | -
Sulfate transport via ABC system (periplasm) | ATP [cytosol] + H2O [cytosol] + Sulfate [periplasm] -> ADP [cytosol] + H+ [cytosol] + Phosphate [cytosol] + Sulfate [cytosol] | several | 3.6.3.25 | k141_126_55 or k141_133_56 or k141_52_16 or (k141_115_43 and k141_52_16) or (k141_123_27 and k141_146_76) or (k141_123_28 and k141_131_23) or (k141_131_23 and k141_154_25) or (k141_123_28 and k141_131_23 and k141_154_25) | -
Thiosulfate transport via ABC system (periplasm) | ATP [cytosol] + H2O [cytosol] + Thiosulfate [periplasm] -> ADP [cytosol] + H+ [cytosol] + Phosphate [cytosol] + Thiosulfate [cytosol] | several | 3.6.3.25 | k141_126_55 or k141_133_56 or (k141_123_28 and k141_131_23) or (k141_131_23 and k141_154_25) or (k141_123_28 and k141_131_23 and k141_154_25) | -
Cadmium (Cd+2) ABC transporter (periplasm) | ATP [cytosol] + Cadmium [cytosol] + H2O [cytosol] -> ADP [cytosol] + Cadmium [periplasm] + H+ [cytosol] + Phosphate [cytosol] | several | 3.6.3.3, 3.6.3.46 | k141_13_3 or k141_9_25 | -
Cadmium (+2) transport in via permease (no H+) | Cadmium [periplasm] -> Cadmium [cytosol] | several | - | - | -
Cadmium (Cd+2) transport out via proton antiport (periplasm) | Cadmium [cytosol] + H+ [periplasm] -> Cadmium [periplasm] + H+ [cytosol] | several | - | k141_151_21 or k141_68_22 | -
Chloride transport out via proton antiport (2:1) (periplasm) | 2 Chloride [cytosol] + H+ [periplasm] -> 2 Chloride [periplasm] + H+ [cytosol] | several | - | k141_143_18 | -
Chloride ion transport in via diffusion (periplasm) | Chloride [periplasm] -> Chloride [cytosol] | several | - | - | -
Cobalt (Co+2) ABC transporter (periplasm) | ATP [cytosol] + Co2+ [cytosol] + H2O [cytosol] -> ADP [cytosol] + Co2+ [periplasm] + H+ [cytosol] + Phosphate [cytosol] | several | - | k141_13_3 or k141_73_27 or k141_9_25 or (k141_219_30 and k141_219_32 and k141_56_52) | -
Cobalt II transport via ABC system periplasm I | ATP [cytosol] + Co2+ [periplasm] + H2O [cytosol] -> ADP [cytosol] + Co2+ [cytosol] + H+ [cytosol] + Phosphate [cytosol] | several | - | k141_219_31 or k141_87_8 or (k141_219_30 and k141_219_32 and k141_56_52) | -
Cobalt (Co+2) transport out via proton antiport (periplasm) | Co2+ [cytosol] + H+ [periplasm] -> Co2+ [periplasm] + H+ [cytosol] | several | - | k141_151_21 or k141_68_22 | -
Potassium ABC transporter (periplasm) | ATP [cytosol] + H2O [cytosol] + Potassium [periplasm] -> ADP [cytosol] + H+ [cytosol] + Potassium [cytosol] + Phosphate [cytosol] | several | 3.6.3.10, 3.6.3.12 | k141_56_102 | -
Potassium transport out via proton antiport (periplasm) | H+ [periplasm] + Potassium [cytosol] -> H+ [cytosol] + Potassium [periplasm] | several | - | k141_115_60 | -
Potassium transport in via proton symport (periplasm) | H+ [periplasm] + Potassium [periplasm] -> H+ [cytosol] + Potassium [cytosol] | several | - | k141_126_33 or k141_99_40 | -
Manganese (Mn+2) transport out via proton antiport (periplasm) | H+ [periplasm] + Manganese [cytosol] -> H+ [cytosol] + Manganese [periplasm] | several | - | k141_151_21 or k141_68_22 | -
Manganese Mn2 transport via ABC system periplasm | ATP [cytosol] + H2O [cytosol] + Manganese [periplasm] -> ADP [cytosol] + H+ [cytosol] + Manganese [cytosol] + Phosphate [cytosol] | several | 3.6.3.35 | (k141_79_17 and k141_79_18) or (k141_108_1 and k141_108_3 and k141_2_14) or (k141_108_2 and k141_108_3 and k141_2_13) or (k141_108_3 and k141_2_13 and k141_2_14) or (k141_79_16 and k141_79_17 and k141_79_18) | -
Nickle (Ni+2) ABC transporter (periplasm) | ATP [cytosol] + H2O [cytosol] + Nickel [cytosol] -> ADP [cytosol] + H+ [cytosol] + Nickel [periplasm] + Phosphate [cytosol] | several | 3.6.3.24 | k141_13_3 or k141_9_25 | -
Nickel transport via ABC system (uptake, periplasm) | ATP [cytosol] + H2O [cytosol] + Nickel [periplasm] -> ADP [cytosol] + H+ [cytosol] + Nickel [cytosol] + Phosphate [cytosol] | several | 3.6.3.24 | k141_160_39 or k141_219_30 or k141_219_43 or k141_60_11 or (k141_123_34 and k141_219_43 and k141_60_11) or (k141_219_30 and k141_219_32 and k141_56_52) | -
Nickle (Ni+2) transport out via proton antiport (periplasm) | H+ [periplasm] + Nickel [cytosol] -> H+ [cytosol] + Nickel [periplasm] | several | - | k141_151_21 or k141_68_22 | -
Zinc (Zn+2) ABC transporter, efflux (periplasm) | ATP [cytosol] + H2O [cytosol] + Zinc [cytosol] -> ADP [cytosol] + H+ [cytosol] + Phosphate [cytosol] + Zinc [periplasm] | several | 3.6.3.5 | k141_13_3 or k141_73_27 or k141_9_25 | -
Zinc (Zn+2) transport via ABC system (periplasm) | ATP [cytosol] + H2O [cytosol] + Zinc [periplasm] -> ADP [cytosol] + H+ [cytosol] + Phosphate [cytosol] + Zinc [cytosol] | several | 3.6.3.5 | k141_79_18 or (k141_108_3 and k141_2_14) or (k141_108_3 and k141_79_18) or (k141_146_65 and k141_79_18) or (k141_2_15 and k141_79_18) or (k141_79_17 and k141_79_18) or (k141_79_16 and k141_79_17 and k141_79_18) | -
Zinc (Zn+2) transport out via proton antiport (periplasm) | H+ [periplasm] + Zinc [cytosol] -> H+ [cytosol] + Zinc [periplasm] | several | - | k141_151_21 or k141_68_22 | -

Genes: k141_13_3, k141_9_25, k141_151_21, k141_68_22, k141_143_18, k141_73_27, k141_219_30, k141_219_32, k141_56_52, k141_85_17, k141_9_20, k141_219_31, k141_87_8, k141_146_73, k141_108_3, k141_2_13, k141_2_14, k141_108_4, k141_166_45, k141_127_3, k141_146_65, k141_219_54, k141_219_52, k141_121_6, k141_121_7, k141_121_8, k141_56_65, k141_32_2, k141_56_102, k141_126_33, k141_99_40, k141_115_60, k141_146_41, k141_160_39, k141_31_7, k141_79_17, k141_79_18, k141_108_1, k141_108_2, k141_79_16, k141_160_45, k141_219_43, k141_60_11, k141_123_34, k141_166_27, k141_166_24, k141_166_25, k141_166_26, k141_9_9, k141_126_55, k141_56_13, k141_123_28, k141_131_23, k141_154_25, k141_133_42, k141_133_56, k141_52_16, k141_115_43, k141_123_27, k141_146_76, k141_2_15